One subsystem of Roseibacterium-elongatum (paromita98/RECONSTRUCTION-OF-GENOME-SCALE-METABOLIC-MODEL), a genome-scale metabolic model of Roseicyclus elongatus: 4 reactions and 5 genes.

- 2 Acetyl-CoA <=> CoA + Acetoacetyl-CoA in the cytosol. Acetyl-CoA:acetyl-CoA C-acetyltransferase (EC 2.3.1.9), encoded by NZ_CP004372_1_2277660_2278862 or NZ_CP004372_1_3500904_3502112 or NZ_CP004372_1_807003_805837 or NZ_CP004372_1_977995_976835. KEGG R00238; MetaNetX MNXR95194.
- Isopentenyldiphosphate <=> DMAPP in the cytosol. Isopentenyl-diphosphate delta3-delta2-isomerase (EC 5.3.3.2), encoded by NZ_CP004372_1_1078274_1077777. KEGG R01123; MetaNetX MNXR100796.
- Acetyl-CoA + Butyryl-CoA <=> CoA + 3-Oxohexanoyl-CoA in the cytosol. butanoyl-CoA:acetyl-CoA C-butanoyltransferase (EC 2.3.1.9, 2.3.1.16), encoded by NZ_CP004372_1_2277660_2278862. KEGG R01177; MetaNetX MNXR95196.
- Isopentenyl phosphate <=> DMAP in the cytosol. Isopentenyl phosphate isomerase (EC 5.3.3.2), encoded by NZ_CP004372_1_1078274_1077777.

Subsystem: mevalonate pathway II (archaea)